# Cardiolipin Biosynthesis CL(14:0/16:0/18:2(9Z,12Z)/18:2(9Z,12Z)) (SMP0096578, PW097601)

Organism: Drosophila melanogaster
Category: Metabolic

## Description
Cardiolipin (CL) is an important component of the inner mitochondrial membrane where it constitutes about 20% of the total lipid composition. It is essential for the optimal function of numerous enzymes that are involved in mitochondrial energy metabolism (Wikipedia). Cardiolipin biosynthesis occurs mainly in the mitochondria, but there also exists an alternative synthesis route for CDP-diacylglycerol that takes place in the endoplasmic reticulum. This second route may supplement this pathway. All membrane-localized enzymes are coloured dark green in the image. First, dihydroxyacetone phosphate (or glycerone phosphate) from glycolysis is used by the cytosolic enzyme glycerol-3-phosphate dehydrogenase [NAD(+)] to synthesize sn-glycerol 3-phosphate. Second, the mitochondrial outer membrane enzyme glycerol-3-phosphate acyltransferase esterifies an acyl-group to the sn-1 position of sn-glycerol 3-phosphate to form 1-acyl-sn-glycerol 3-phosphate (lysophosphatidic acid or LPA). Third, the enzyme 1-acyl-sn-glycerol-3-phosphate acyltransferase converts LPA into phosphatidic acid (PA or 1,2-diacyl-sn-glycerol 3-phosphate) by esterifying an acyl-group to the sn-2 position of the glycerol backbone. PA is then transferred to the inner mitochondrial membrane to continue cardiolipin synthesis. Fourth, magnesium-dependent phosphatidate cytidylyltransferase catalyzes the conversion of PA into CDP-diacylglycerol. Fifth, CDP-diacylglycerol--glycerol-3-phosphate 3-phosphatidyltransferase synthesizes phosphatidylglycerophosphate (PGP). Sixth, phosphatidylglycerophosphatase and protein-tyrosine phosphatase dephosphorylates PGP to form phosphatidylglycerol (PG). Last, cardiolipin synthase catalyzes the synthesis of cardiolipin by transferring a phosphatidyl group from a second CDP-diacylglycerol to PG. It requires a divalent metal cation cofactor.

## Proteins
Phosphatidate cytidylyltransferase (CdsA-RA, B6IDT4); BcDNA.GH07066 (mino, Q9Y137); 1-acyl-sn-glycerol-3-phosphate acyltransferase (Agpat1, Q9VYJ4); Glycerol-3-phosphate dehydrogenase [NAD(+)], cytoplasmic (Gpdh, Q9VML0); CDP-diacylglycerol--glycerol-3-phosphate 3-phosphatidyltransferase (PL D, Q9VE36); Phosphatidylglycerophosphatase and protein-tyrosine phosphatase 1 (PTPMT1, Q9VCI6); Probable cardiolipin synthase (CMP-forming) (CLS, Q9VBN4)

## Metabolites
CDP-DG(14:0/16:0); CDP-DG(18:2(9Z,12Z)/18:2(9Z,12Z)); CL(14:0/16:0/18:2(9Z,12Z)/18:2(9Z,12Z)); Coenzyme A; Cytidine monophosphate; Cytidine triphosphate; Dihydroxyacetone phosphate; Glycerol 3-phosphate; Hydrogen Ion; LPA(14:0/0:0); NAD; NADH; PA(14:0/16:0); PG(14:0/16:0); PGP(14:0/16:0); Palmityl-CoA; Phosphate; Pyrophosphate; Tetradecanoyl-CoA; Water

## Steps
1. NADH + Dihydroxyacetone phosphate + Hydrogen Ion => NAD + Glycerol 3-phosphate; catalysed by Glycerol-3-phosphate dehydrogenase [NAD(+)], cytoplasmic (Gpdh)
2. Tetradecanoyl-CoA + Glycerol 3-phosphate => Coenzyme A + LPA(14:0/0:0); catalysed by BcDNA.GH07066 (mino)
3. Palmityl-CoA + LPA(14:0/0:0) => Coenzyme A + PA(14:0/16:0); catalysed by 1-acyl-sn-glycerol-3-phosphate acyltransferase (Agpat1)
4. Transport: PA(14:0/16:0) [Mitochondrial Outer Membrane] => PA(14:0/16:0) [Mitochondrial Inner Membrane]
5. Cytidine triphosphate + PA(14:0/16:0) => CDP-DG(14:0/16:0) + Pyrophosphate; catalysed by Phosphatidate cytidylyltransferase (CdsA-RA); EC 2.7.7.41
6. CDP-DG(14:0/16:0) + Glycerol 3-phosphate => PGP(14:0/16:0) + Cytidine monophosphate; catalysed by CDP-diacylglycerol--glycerol-3-phosphate 3-phosphatidyltransferase (PL D); EC 2.7.8.5
7. PGP(14:0/16:0) + Water => PG(14:0/16:0) + Phosphate; catalysed by Phosphatidylglycerophosphatase and protein-tyrosine phosphatase 1 (PTPMT1)
8. CDP-DG(18:2(9Z,12Z)/18:2(9Z,12Z)) + PG(14:0/16:0) => Cytidine monophosphate + CL(14:0/16:0/18:2(9Z,12Z)/18:2(9Z,12Z)); catalysed by Probable cardiolipin synthase (CMP-forming) (CLS)

## Linked pathways
Glycolysis via Dihydroxyacetone phosphate

## References
PMID 21676256, PMID 22409430